1338_or_mb1_mdr_rdr_dp_mb2_lib_bz_fix (JorgeAEP/JorgeEspejel_MasterThesis): Exchange and demand reactions
Organism: an organism or community that the file does not name
252 reactions.

Boundary reactions, extracellular space, both ways: 1,4-alpha-D-glucan; 1,5-Diaminopentane; 2-3-dihydroxybenzoylserine trimer; 2,5-diketo-D-gluconate; N 2 methyl 3 5 dinitrophenyl 4 methyl 3 5 dinitroaniline; 2 methyl butanoic acid; 2-Oxobutanoate; 2-Phosphoglycolate; N N bis 3 5 dinitrotolyl amine; 3-Methylbutanoic acid; 4-Aminobutanal; 4-Hydroxy-benzyl alcohol; 4-Hydroxybenzaldehyde; 4-Hydroxybenzoate; Trans 4 Hydroxy L proline; 5-Dehydro-D-gluconate; 5'-deoxyribose; L-alanine-L-glutamate; Alpha L Arabinan; L Arabinitol; Acetate; Acetaldehyde; N-Acetyl-L-glutamate; R Acetoin; Acetamide; Adenosine; 2-Oxoglutarate; Ala L asp L; Ala L glu L; Ala-L-Thr-L; L-Alanine; Ala-Gln; Ala-His; Ala-Leu; L-alanylglycine; Allantoin; N-Acetyl-D-glucosamine(anhydrous)N-Acetylmuramic acid; Ampicillin; L-Arabinose; Alpha-L-Arabinan (3 subunits); L-Arginine; L-Asparagine; Arsenite; Arsenate; L-Aspartate; Biotin; Butyrate (n-C4:0); Benzoate; Calcium; L-Carnosine; Catechol; Cadmium; Cellobiose; Cys Gly; Methanethiol; Choline; Choline sulfate; Chsterol c; Citrate; Chloride; Chloramphenicol; CO2; Carbon monoxide; Coenzyme A; Co2+; Creatine cytosol; L-Carnitine; Cytosine; Copper; Hydrogen cyanide; L-Cysteine; Cytidine; 2,3-dihydroxybenzoate; Deoxyadenosine; Deoxycytidine; Dextrin; Deoxyguanosine; Deoxyinosine; Doxorubicin; Deoxyribose; Deoxyuridine; Enterochelin; Ethanolamine; Ethanol; Formaldehyde; Fe2+; Iron (Fe3+); Fe(III)dicitrate; 2-3-dihydroxybenzoylserine trimer-Fe-III; Ferrypyoverdine P putida KT2440 specific; Fe-enterobactin; Folate; Formate; D-Fructose; L-Fucose; Fumarate; Fusidic acid; Sn-Glycero-3-phosphocholine; Glycerophosphoglycerol; Glycerophosphoserine; Beta D-Galactose; D-Galactose; D-Galactarate; Galactomannan(n=4 repeat units mannose, alpha-1,4 man); Galactomannan(n=6 repeat units mannose, alpha-1,4 man); D-Galacturonate; D-Glucose; Glucomannan (n=4 repeat units, glc beta-1,4 man); Glucomannan (n=6 repeat units, glc beta-1,4 man); D Gluconate; D-Gluconate; D-Glucuronate; L-Glutamine; L-Glutamate; Beta-1,3/1,4-glucan (Barley, n=4, Glc beta1->3,4 Glc); Beta-1,3/1,4-glucan (Barley, n=6, Glc beta1->3,4 Glc); Glutarate; Gly asn L; Gly asp L; Gly-Cys; Glycine; Gly-Gln; Gly glu L; Gly-Leu; Gly-Met; Gly-Phe; Gly pro L C7H12N2O3; Gly-Tyr; D-Glyceraldehyde; Glycine betaine; Glycerol 3-phosphate; Glycerol; Glycine-glycine-glutamine tripeptide; Guanosine; Reduced glutathione; Guanine; Hydrogen; Hydrogen peroxide; H2O; Hydrogen sulfide; H+; Bicarbonate; 3-[(3aS,4S,5R,7aS)-5-hydroxy-7a-methyl-1-oxo-octahydro-1H-indene-4-carboxylate; L-Histidine; L-Homoserine; Hypoxanthine; Indole 3 acetaldehyde; L-Idonate; L-Isoleucine; Indole 3 acetate.
Boundary reactions, extracellular space, both ways: Indole; Myo-Inositol; Inosine; Potassium; L-Lactate; Lactose; L-Leucine; Laminaribiose; L-Lysine; Lysine-glutamine-glycine tripeptide; L-Lyxose; M-Xylene; L-Malate; Maltoheptaose; Mannotetraose; Methanol; Met L ala L C8H16N2O3S; D-Methionine; L-Methionine; L methionine R oxide; L Methionine S oxide; Magnesium; Manganese; Molybdate; Methanesulfonate; Sodium; Ammonium; Nickel; NMN; Nitrite; Nitrate; Nitric oxide; Novobiocin; O2; Ornithine; Oxalate; P-methyltoluene; Phenethylamine; Phenol palmitic acid; L-Phenylalanine; Protoheme; Phosphate; Pimelate; Propionate (n-C3:0); Phenol phthiocerol dimycocerosate (Mtb); Diphosphate; L-Proline; Proline-histidine-glutamine tripeptide; Pseudouridine; Pentanoate; Putrescine; Pyoverdine P putida specific; Pyruvate; Raffinose; D-Ribose; L-Rhamnose; Sulfur; Salicylate; Salmochelin-S2-Fe-III; Salmochelin-S4; Salmochelin-S4-Fe-III; Salmochelin-SX; D-Sorbitol; Selenate; L-Serine; Serine-glutamine-glycine tripeptide; Siroheme; Shikimate; Selenite; Sulfite; Sulfate; Spermidine; Staphyloferrin A; Succinate; Thiocyanate; Tagatose; Thiamin; L-Threonine; Thymine; Thymidine; 2 4 6 Trinitrotoluene; Toluene; Trehalose; L-Tryptophan; Thiosulfate; Tetracycline; L-Tyrosine; Uracil; Urea; Uridine; L-Valine; Xanthosine; Xylotriose; D-Xylose; Xylan (4 backbone units, 1 glcur side chain); Xylan (8 backbone units, 2 glcur side chain); Xylobiose; Zinc.
Boundary reactions, cytosol, leaves the system: P-Cresol; S-Adenosyl-4-methylthio-2-oxobutanoate; Heme O C49H56FeN4O5; Molybdate.